Nucleotide Metabolism in an organism or community that the file does not name
Subsystem of YT_bin_34_pep (JianfengLiu1/Biohydrogen_GEMs_iMeta), a genome-scale metabolic model of an organism or community that the file does not name. It holds 4 reactions and 1 gene.
The model file names no subsystems; reactions are grouped by the subsystem or pathway that their identifiers have in BiGG, VMH, KEGG or MetaCyc, so a group may be only a fragment of its pathway.

1. Adenylate kinase (Inorganic triphosphate)
   AMP + Inorganic triphosphate ⇌ ADP + Diphosphate  (cytosol)

2. CTP synthase  NH3, EC 6.3.4.2
   ATP + Ammonium + UTP → ADP + CTP + 2 H+ + Phosphate  (cytosol)
   Genes: YT_bin_34_GM001692

3. Dihydoorotic acid dehydrogenase NAD
   (S)-Dihydroorotate + NAD+ → H+ + NADH + Orotate  (cytosol)

4. NAD kinase dTTP
   DTTP + NAD+ ⇌ DTDP + H+ + NADP+  (cytosol)